Cardiolipin Biosynthesis CL(11:0/11:0/i-13:0/i-20:0) (SMP0182826, PW184518)

Organism: Homo sapiens
Category: Metabolite Pathway / Metabolic

Description
Cardiolipin (CL) is an important component of the inner mitochondrial membrane where it constitutes about 20% of the total lipid composition. It is essential for the optimal function of numerous enzymes that are involved in mitochondrial energy metabolism (Wikipedia). Cardiolipin biosynthesis occurs mainly in the mitochondria, but there also exists an alternative synthesis route for CDP-diacylglycerol that takes place in the endoplasmic reticulum. This second route may supplement this pathway. All membrane-localized enzymes are coloured dark green in the image. First, dihydroxyacetone phosphate (or glycerone phosphate) from glycolysis is used by the cytosolic enzyme glycerol-3-phosphate dehydrogenase [NAD(+)] to synthesize sn-glycerol 3-phosphate. Second, the mitochondrial outer membrane enzyme glycerol-3-phosphate acyltransferase esterifies an acyl-group to the sn-1 position of sn-glycerol 3-phosphate to form 1-acyl-sn-glycerol 3-phosphate (lysophosphatidic acid or LPA). Third, the enzyme 1-acyl-sn-glycerol-3-phosphate acyltransferase converts LPA into phosphatidic acid (PA or 1,2-diacyl-sn-glycerol 3-phosphate) by esterifying an acyl-group to the sn-2 position of the glycerol backbone. PA is then transferred to the inner mitochondrial membrane to continue cardiolipin synthesis. Fourth, magnesium-dependent phosphatidate cytidylyltransferase catalyzes the conversion of PA into CDP-diacylglycerol. Fifth, CDP-diacylglycerol--glycerol-3-phosphate 3-phosphatidyltransferase synthesizes phosphatidylglycerophosphate (PGP). Sixth, phosphatidylglycerophosphatase and protein-tyrosine phosphatase dephosphorylates PGP to form phosphatidylglycerol (PG). Last, cardiolipin synthase catalyzes the synthesis of cardiolipin by transferring a phosphatidyl group from a second CDP-diacylglycerol to PG. It requires a divalent metal cation cofactor.

Reactions among these elements
1. Dihydroxyacetone phosphate + NADH => Glycerol 3-phosphate + NAD; enzyme: Glycerol-3-phosphate dehydrogenase [NAD(+)], cytoplasmic (GPD1)

Proteins
Glycerol-3-phosphate dehydrogenase [NAD(+)], cytoplasmic (GPD1, P21695); 1-Acyl-sn-glycerol-3-phosphate acyltransferase epsilon (AGPAT5, Q9NUQ2); Phosphatidate cytidylyltransferase 2 (CDS2, O95674); CDP-diacylglycerol--glycerol-3-phosphate 3-phosphatidyltransferase, mitochondrial (PGS1, Q32NB8); Phosphatidylglycerophosphatase and protein-tyrosine phosphatase 1 (PTPMT1, Q8WUK0); Cardiolipin synthase (CRLS1, Q9UJA2); Glycerol-3-phosphate acyltransferase

Genes in the diagram
GPAM

Metabolites
CDP-DG(i-13:0/i-20:0); Coenzyme A; Cytidine monophosphate; Cytidine triphosphate; Dihydroxyacetone phosphate; Glycerol 3-phosphate; Hydrogen Ion; NAD; NADH; PG(16:0/16:0); Phosphate; Pyrophosphate; Undecanoyl-CoA; Water

References
PMID 16678169, PMID 21173190, PMID 22409430, PMID 16460752, PMID 24549054, PMID 7772607, PMID 14702039, PMID 17974005